Transport, mitochondrion in Yarrowia lipolytica CLIB122
Subsystem of Model Exported from COBRA Toolbox (Ampholyt/ppa-yli-comparison), a genome-scale metabolic model of Yarrowia lipolytica CLIB122. It holds 101 reactions and 25 genes.

1. 3-hexaprenyl-4,5-dihydroxybenzoate transport (1100)
   3-hexaprenyl-4,5-dihydroxybenzoic acid (m110) <=> 3-hexaprenyl-4,5-dihydroxybenzoic acid (m939)  (cytoplasm)

2. ADP/ATP transporter (1110)
   ATP (m46) + ADP (m143) <=> ATP (m141) + ADP (m197)  (cytoplasm)
   Genes: YALI0A10659g or YALI0D08228g or YALI0F19712g

3. carnithine-acetylcarnithine carrier (1120)
   O-acetylcarnitine (m370) + (R)-carnitine (m374) => (R)-carnitine (m369) + O-acetylcarnitine (m373)  (cytoplasm)
   Genes: YALI0C02431g

4. coenzyme A transport (1129)
   coenzyme A (m69) => coenzyme A (m73)  (cytoplasm)
   Genes: YALI0F15433g

5. CTP transport (1130)
   H+_p+1 (m10) + CTP (m406) + CMP (m1038) => H+_p+1 (m28) + CMP (m95) + CTP (m1039)  (cytoplasm)
   Genes: YALI0F05500g

6. aspartate transport (1117)
   H+_p+1 (m10) + L-aspartate (m267) <=> H+_p+1 (m28) + L-aspartate (m329)  (cytoplasm)
   Genes: YALI0D26147g

7. aspartate-glutamate transporter (1118)
   L-glutamate (m50) + L-aspartate (m329) => L-glutamate (m29) + L-aspartate (m267)  (cytoplasm)
   Genes: YALI0D26147g

8. CTP/CMP antiport (1131)
   2 H+_p+1 (m10) + CTP (m406) + CMP (m1038) => 2 H+_p+1 (m28) + CMP (m95) + CTP (m1039)  (cytoplasm)
   Genes: YALI0F05500g

9. D-lactate transport (1137)
   (R)-lactate (m1) + H+_p+1 (m10) => (R)-lactate (m5) + H+_p+1 (m28)  (cytoplasm)

10. D-lactate/pyruvate antiport (1138)
   (R)-lactate (m1) + pyruvate (m6) <=> pyruvate (m4) + (R)-lactate (m5)  (cytoplasm)

11. pyruvate transport (2034)
   pyruvate (m4) + H+_p+1 (m10) => pyruvate (m6) + H+_p+1 (m28)  (cytoplasm)

12. fadH2 transport (1151)
   FADH2 (m566) => FADH2 (m1048)  (cytoplasm)
   Genes: YALI0A16863g

13. GTP/GDP translocase (1175)
   H+_p+1 (m10) + GDP (m261) + GTP (m266) => H+_p+1 (m28) + GTP (m260) + GDP (m268)  (cytoplasm)
   Genes: YALI0C14498g

14. iron (II) transport (1179)
   iron (m948) => iron (m523)  (cytoplasm)

15. isopentenyl diphosphate transport (1182)
   isopentenyl diphosphate (m491) <=> isopentenyl diphosphate (m984)  (cytoplasm)

16. L-glutamate transport (1194)
   H+_p+1 (m10) + L-glutamate (m50) => H+_p+1 (m28) + L-glutamate (m29)  (cytoplasm)
   Genes: YALI0D26147g

17. L-lactate transport (1206)
   (S)-lactate (m7) <=> (S)-lactate (m1078)  (cytoplasm)
   Genes: YALI0C15488g or YALI0C21406g or YALI0D20108g or YALI0D24607g

18. NAD transport (1229)
   NAD (m122) => NAD (m27)  (cytoplasm)
   Genes: YALI0E16478g or YALI0E16478g

19. NAD transport (1230)
   NAD (m122) + dAMP (m1093) => NAD (m27) + dAMP (m89)  (cytoplasm)
   Genes: YALI0E16478g

20. NAD transport (1231)
   AMP (m48) + NAD (m122) => NAD (m27) + AMP (m86)  (cytoplasm)
   Genes: YALI0E16478g

21. NAD transport (1232)
   NAD (m122) + dGMP (m1094) => NAD (m27) + dGMP (m465)  (cytoplasm)
   Genes: YALI0E16478g

22. ornithine transport (1237)
   H+_p+1 (m10) + ornithine (m851) => H+_p+1 (m28) + ornithine (m311)  (cytoplasm)
   Genes: YALI0D06798g

23. oxaloacetate transport (1239)
   H+_p+1 (m10) + oxaloacetate (m328) => H+_p+1 (m28) + oxaloacetate (m77)  (cytoplasm)
   Genes: YALI0E04048g

24. pentaprenyl diphosphate transport (1242)
   pentaprenyl diphosphate (m548) <=> pentaprenyl diphosphate (m985)  (cytoplasm)

25. phosphate transport (1245)
   H+_p+1 (m10) + phosphate (m35) => H+_p+1 (m28) + phosphate (m58)  (cytoplasm)
   Genes: YALI0C05753g or YALI0F14223g

26. S-adenosyl-L-methionine transport (1256)
   S-adenosyl-L-methionine (m256) <=> S-adenosyl-L-methionine (m60)  (cytoplasm)
   Genes: YALI0C19195g

27. succinate transport (1264)
   phosphate (m58) + succinate (m541) => phosphate (m35) + succinate (m810)  (cytoplasm)
   Genes: YALI0B03344g

28. succinate-fumarate transport (1265)
   fumarate (m537) + succinate (m541) => fumarate (m264) + succinate (m810)  (cytoplasm)
   Genes: YALI0E34672g

29. thiamine diphosphate transport (1269)
   TDP (m975) => TDP (m1116)  (cytoplasm)
   Genes: YALI0F20262g

30. UTP transport (1275)
   H+_p+1 (m10) + UTP (m439) + FMN (m928) + UMP (m1120) => H+_p+1 (m28) + UMP (m149) + FMN (m527) + UTP (m1121)  (cytoplasm)
   Genes: YALI0F05500g

31. UTP/UMP antiport (1276)
   2 H+_p+1 (m10) + UTP (m439) + UMP (m1120) => 2 H+_p+1 (m28) + UMP (m149) + UTP (m1121)  (cytoplasm)
   Genes: YALI0F05500g

32. 2-dehydro-3-deoxy-D-arabino-heptonate7-phohsphate transport (1567)
   7-phospho-2-dehydro-3-deoxy-D-arabino-heptonic acid (m100) <=> 7-phospho-2-dehydro-3-deoxy-D-arabino-heptonic acid (m57)  (cytoplasm)

33. 2-dehydropantoate transport (1568)
   2-dehydropantoate (m53) <=> 2-dehydropantoate (m125)  (cytoplasm)

34. 2-isopropylmalate transport (1574)
   2-isopropylmalate (m66) <=> 2-isopropylmalate (m72)  (cytoplasm)

35. 2-oxobutanoate transporter (1585)
   2-oxobutanoate (m442) <=> 2-oxobutanoate (m42)  (cytoplasm)

36. 3-carboxy-4-methyl-2-oxopentanoate transport (1595)
   (2S)-2-isopropyl-3-oxosuccinate (m80) <=> (2S)-2-isopropyl-3-oxosuccinate (m83)  (cytoplasm)

37. 3-methyl-2-oxopentanoate transport (1596)
   (S)-3-methyl-2-oxopentanoate (m744) <=> (S)-3-methyl-2-oxopentanoate (m489)  (cytoplasm)

38. 3-octaprenyl-4-hydroxybenzoate transport (1601)
   3-hexaprenyl-4-hydroxybenzoic acid (m108) <=> 3-hexaprenyl-4-hydroxybenzoic acid (m641)  (cytoplasm)

39. 4-aminobenzoate transport (1606)
   4-aminobenzoate (m132) <=> 4-aminobenzoate (m486)  (cytoplasm)

40. 4-aminobutanal transport (1607)
   4-aminobutanal (m469) <=> 4-aminobutanal (m303)  (cytoplasm)

41. 4-aminobutyrate transport (1608)
   gamma-aminobutyrate (m133) <=> gamma-aminobutyrate (m304)  (cytoplasm)

42. 4-hydroxy-2-oxoglutarate transport (1609)
   4-hydroxy-2-oxoglutarate (m760) <=> 4-hydroxy-2-oxoglutarate (m761)  (cytoplasm)

43. 4-hydroxybenzoate transport (1611)
   4-hydroxybenzoate (m366) <=> 4-hydroxybenzoate (m138)  (cytoplasm)

44. 5-aminolevulinate transport (1622)
   5-aminolevulinate (m900) <=> 5-aminolevulinate (m157)  (cytoplasm)

45. acetaldehyde transport (1632)
   acetaldehyde (m278) <=> acetaldehyde (m173)  (cytoplasm)

46. adenine transport (1640)
   adenine (m145) <=> adenine (m910)  (cytoplasm)

47. adenosine 3',5'-bisphosphate transport (1642)
   adenosine 3',5'-bismonophosphate (m85) <=> adenosine 3',5'-bismonophosphate (m1163)  (cytoplasm)

48. arginine transport (1657)
   H+_p+1 (m10) + L-arginine (m310) => H+_p+1 (m28) + L-arginine (m316)  (cytoplasm)

49. asparagine transport (1658)
   L-asparagine (m319) => L-asparagine (m322)  (cytoplasm)

50. CO2 transport (1696)
   carbon dioxide (m82) <=> carbon dioxide (m44)  (cytoplasm)

51. D-erythrose 4-phosphate transport (1708)
   D-erythrose 4-phosphate (m106) <=> D-erythrose 4-phosphate (m55)  (cytoplasm)

52. dhnpt transport (1738)
   7,8-dihydroneopterin (m283) <=> 7,8-dihydroneopterin (m482)  (cytoplasm)

53. dihydrofolate transport (1743)
   dihydrofolic acid (m478) <=> dihydrofolic acid (m480)  (cytoplasm)

54. dihydropteroate transport (1745)
   7,8-dihydropteroate (m481) <=> 7,8-dihydropteroate (m487)  (cytoplasm)

55. dihydroxyacetone phosphate transport (1746)
   dihydroxyacetone phosphate (m565) <=> dihydroxyacetone phosphate (m456)  (cytoplasm)

56. ethanol transport, mitochondrial (1763)
   ethanol (m275) <=> ethanol (m279)  (cytoplasm)

57. farnesyl diphosphate transport (1766)
   farnesyl diphosphate (m512) <=> farnesyl diphosphate (m610)  (cytoplasm)

58. formate transport (1794)
   formate (m533) => formate (m34)  (cytoplasm)

59. glycerol-3-phosphate shuttle (1809)
   glycerol 3-phosphate (m562) <=> glycerol 3-phosphate (m564)  (cytoplasm)

60. glycine transport (1811)
   L-glycine (m272) => L-glycine (m155)  (cytoplasm)

61. glycoaldehyde transport (1812)
   glycolaldehyde (m1147) <=> glycolaldehyde (m483)  (cytoplasm)

62. guanine transport (1819)
   guanine (m595) <=> guanine (m916)  (cytoplasm)

63. guanosine transport (1822)
   guanosine (m593) => guanosine (m915)  (cytoplasm)

64. L-histidine transport, mitochondrial (1837)
   L-histidine (m615) => L-histidine (m620)  (cytoplasm)

65. hydroxymethylglutaryl-CoA transport (1840)
   3-hydroxy-3-methylglutaryl-CoA (m646) <=> 3-hydroxy-3-methylglutaryl-CoA (m648)  (cytoplasm)

66. indole-3-acetate transport (1846)
   indole-3-acetate (m1259) <=> indole-3-acetate (m1260)  (cytoplasm)

67. isoamyl alcohol transport (1864)
   isoamylol (m1276) <=> isoamylol (m1278)  (cytoplasm)

68. L-alanine transport (1874)
   L-alanine (m756) => L-alanine (m114)  (cytoplasm)

69. L-carnitine transport (1882)
   (R)-carnitine (m374) => (R)-carnitine (m369)  (cytoplasm)

70. L-erythro-4-hydroxyglutamate transport (1884)
   erythro-4-hydroxy-L-glutamic acid (m759) <=> erythro-4-hydroxy-L-glutamic acid (m754)  (cytoplasm)

71. L-isoleucine transport (1898)
   L-isoleucine (m745) => L-isoleucine (m743)  (cytoplasm)

72. L-proline transport (1905)
   L-proline (m765) <=> L-proline (m904)  (cytoplasm)

73. lysine transport (1919)
   L-lysine (m793) => L-lysine (m796)  (cytoplasm)

74. methionine transport (1935)
   L-methionine (m808) => L-methionine (m74)  (cytoplasm)

75. NH3 transport (1965)
   ammonium (m38) <=> ammonium (m581)  (cytoplasm)

76. O-acetylcarnintine transport into mitochondria (1976)
   O-acetylcarnitine (m370) => O-acetylcarnitine (m373)  (cytoplasm)

77. O2 transport (1978)
   oxygen (m109) <=> oxygen (m64)  (cytoplasm)

78. panthetheine 4'-phosphate transport (1996)
   pantetheine 4'-phosphate (m854) <=> pantetheine 4'-phosphate (m1350)  (cytoplasm)

79. phenylalanine transport (2004)
   L-phenylalanine (m859) => L-phenylalanine (m863)  (cytoplasm)

80. protoporphyrinogen IX transport (2022)
   protoporphyrinogen (m438) <=> protoporphyrinogen (m907)  (cytoplasm)

81. PRPP transport (2023)
   PRPP (m253) <=> PRPP (m827)  (cytoplasm)

82. pyrophosphate transport (2032)
   diphosphate (m203) <=> diphosphate (m204)  (cytoplasm)

83. quinolinate transport (2036)
   quinolinate (m833) <=> quinolinate (m834)  (cytoplasm)

84. riboflavin transport (2039)
   riboflavin (m926) => riboflavin (m927)  (cytoplasm)

85. S-adenosyl-L-homocysteine transport (2042)
   S-adenosyl-L-homocysteine (m255) <=> S-adenosyl-L-homocysteine (m62)  (cytoplasm)

86. serine transport (2045)
   L-serine (m441) => L-serine (m582)  (cytoplasm)

87. threonine transport (2072)
   L-threonine (m770) => L-threonine (m771)  (cytoplasm)

88. tryptophan transport (2082)
   L-tryptophan (m772) => L-tryptophan (m989)  (cytoplasm)

89. tyrosine transport (2086)
   L-tyrosine (m992) => L-tyrosine (m997)  (cytoplasm)

90. valine transport (2093)
   L-valine (m1008) <=> L-valine (m1009)  (cytoplasm)

91. water diffusion (2096)
   H2O (m32) <=> H2O (m26)  (cytoplasm)

92. proton leak (2129)
   H+_p+1 (m10) => H+_p+1 (m28)  (cytoplasm)

93. heme a transport (4040)
   heme a (m609) <=> heme a (m1635)  (cytoplasm)

94. Leucine transport (yli0030)
   L-leucine (m776) => L-leucine (m775)  (cytoplasm)

95. 2-oxoadipate and 2-oxoglutarate transport (1099)
   (S)-malate (m539) + 2-oxoadipic acid (m629) <=> 2-oxoadipic acid (m49) + (S)-malate (m538)  (cytoplasm)
   Genes: YALI0D02629g

96. citrate transport (1126)
   citrate (m435) + (S)-malate (m538) <=> citrate (m433) + (S)-malate (m539)  (cytoplasm)
   Genes: YALI0F26323g

97. AKG transporter, mitochonrial (1112)
   2-oxoglutarate (m51) + citrate (m433) <=> 2-oxoglutarate (m219) + citrate (m435)  (cytoplasm)
   Genes: YALI0B10736g

98. oxoglutarate/malate exchange (2132)
   2-oxoglutarate (m219) + (S)-malate (m539) => 2-oxoglutarate (m51) + (S)-malate (m538)  (cytoplasm)
   Genes: YALI0D02629g

99. citrate transport (1127)
   phosphoenolpyruvate (m56) + citrate (m435) <=> phosphoenolpyruvate (m107) + citrate (m433)  (cytoplasm)
   Genes: YALI0F26323g

100. citrate transport (1128)
   isocitrate (m410) + citrate (m435) <=> citrate (m433) + isocitrate (m738)  (cytoplasm)
   Genes: YALI0F26323g

101. malate transport (1226)
   phosphate (m58) + (S)-malate (m539) => phosphate (m35) + (S)-malate (m538)  (cytoplasm)
   Genes: YALI0B03344g